One subsystem of AGORA2 Staphylococcus aureus M0565, a genome-scale metabolic model of Staphylococcus aureus M0565, version 2.01: 24 reactions and 25 genes.

reaction | equation | compartment | EC | gene rule | PMID
5-deoxyadenosine nuclosidase | 5-Deoxyadenosine + H2O => 5-deoxyribose + Adenine | cytosol | - | - | -
acetylornithine transaminase | N(2)-acetyl-L-ornithine + 2-Oxoglutarate <=> 2-acetamido-5-oxopentanoate + L-glutamate | cytosol | 2.6.1.11 | 1158687.3.132_7.peg | -
ornithine transacetylase | N(2)-acetyl-L-ornithine + L-glutamate <=> N-acetyl-L-glutamate(2-) + Ornithine | cytosol | 2.3.1.35 | 1158687.3.1946_17.peg | -
acetylglutamate kinase | N-acetyl-L-glutamate(2-) + ATP => N-acetyl-L-gamma-glutamyl phosphate(3-) + ADP | cytosol | 2.7.2.8 | 1158687.3.131_19_1.peg | -
ornithine transaminase | 2-Oxoglutarate + Ornithine => L-Glutamate 5-semialdehyde + L-glutamate | cytosol | 2.6.1.13 | U1W_RS04750 | -
Adenosylmethionine Decarboxylase | S-Adenosyl-L-methionine + H+ => S-Adenosylmethioninamine + CO2 | cytosol | 4.1.1.50 | - | -
allophanate hydrolase | Allophanate + H2O + 3 H+ => 2 CO2 + 2 Ammonium | cytosol | 3.5.1.54 | (U1W_RS07310 or U1W_RS11530) and (U1W_RS11535 or U1W_RS07305) | -
amidase | 4-Guanidinobutanamide + H2O => 4-Guanidinobutanoate + Ammonium | cytosol | 3.5.1.4 | U1W_RS13900 | -
amidase | H2O + 2-Phenylacetamide => Ammonium + phenylacetate | cytosol | 3.5.1.4 | U1W_RS13900 | -
amidase | Acetamide + H2O => Acetate + Ammonium | cytosol | 3.5.1.4 | U1W_RS13900 | -
amidase | Acrylamide + H2O => acrylate + Ammonium | cytosol | 3.5.1.4 | U1W_RS13900 | -
Arginine deiminase | L-arginine + H2O => L-citrulline + Ammonium | cytosol | 3.5.3.6 | U1W_RS16875 | -
arginine decarboxylase | L-arginine + H+ => agmatinium(2+) + CO2 | cytosol | 4.1.1.19 | U1W_RS06075 | -
agmatinase | agmatinium(2+) + H2O => Putrescine + Urea | cytosol | 3.5.3.11 | - | -
urease | H2O + 2 H+ + Urea => CO2 + 2 Ammonium | cytosol | 3.5.1.5 | (U1W_RS15170 and U1W_RS15180 and U1W_RS15175) or (U1W_RS15200 and U1W_RS15190 and U1W_RS15185 and U1W_RS15195) | -
Carbamate kinase | ATP + CO2 + Ammonium <=> ADP + Carbamoyl phosphate + 2 H+ | cytosol | 2.7.2.2 | U1W_RS16860 or U1W_RS09370 | -
L-Erythro-4-Hydroxyglutamate:2-Oxoglutarate Aminotransferase | 2-Oxoglutarate + erythro-4-hydroxy-L-glutamate(1-) => 4-hydroxy-2-oxoglutarate(2-) + L-glutamate | cytosol | 2.6.1.1 | U1W_RS13525 | -
methylthioadenosine nucleosidase | 5-Methylthioadenosine + H2O => 5-Methylthio-D-ribose + Adenine | cytosol | 3.2.2.16 | U1W_RS11480 and U1W_RS11480 | -
Nitric Oxide Synthase (Intermediate Forming) | L-arginine + H+ + NADPH + O2 => H2O + NADP+ + N-(omega)-Hydroxyarginine | cytosol | 1.14.13.39 | U1W_RS13420 | -
N-(omega)-Hydroxyarginine,NADPH:oxygen oxidoreductase (nitric-oxide-forming) | NADPH + 2 N-(omega)-Hydroxyarginine + 2 O2 => 2 L-citrulline + 2 H2O + H+ + NADP+ + 2 Nitric oxide | cytosol | 1.14.13.165 | U1W_RS13420 | -
L-ProlineNADP+ 5-oxidoreductase | NADP+ + L-proline <=> 1-Pyrroline-5-carboxylate + 2 H+ + NADPH | cytosol | 1.5.1.2 | U1W_RS11025 | -
L-ProlineNAD+ 5-Oxidoreductase | NAD+ + L-proline => 1-Pyrroline-5-carboxylate + 2 H+ + NADH | cytosol | 1.5.1.2, 1.5.99.8 | U1W_RS11025 | -
Proline Dehydrogenase | FAD + L-proline => 1-Pyrroline-5-carboxylate + FADH2 + H+ | cytosol | 1.5.-.-, 1.5.99.8 | U1W_RS12310 | -
Proline dehydrogenase (trans-4-Hydroxy-L-proline) | trans-4-hydroxy-L-proline + FAD <=> L-1-Pyrroline-3-hydroxy-5-carboxylate + FADH2 + H+ | cytosol | 1.5.99.8 | U1W_RS12310 | -

Genes: 1158687.3.131_19_1.peg, 1158687.3.132_7.peg, U1W_RS07310, U1W_RS11530, U1W_RS11535, U1W_RS07305, U1W_RS13900, U1W_RS16875, U1W_RS06075, U1W_RS16860, U1W_RS09370, U1W_RS13525, U1W_RS11480, U1W_RS13420, U1W_RS04750, 1158687.3.1946_17.peg, U1W_RS11025, U1W_RS12310, U1W_RS15170, U1W_RS15180, U1W_RS15175, U1W_RS15200, U1W_RS15190, U1W_RS15185, U1W_RS15195

Subsystem: Arginine and proline metabolism